One subsystem of genome-scale metabolic model for Pseudomonas aeruginosa PAO1 (medeirosfilho1/Integration-paeruginosa), a genome-scale metabolic model of Pseudomonas aeruginosa PAO1: 25 reactions and 7 genes.

1. Glutarate:CoA ligase (ADP-forming), EC 6.2.1.6
   ATP + CoA + Glutarate => ADP + Phosphate + Glutaryl-CoA  (cytosol)
   Genes: null
   Note: PROTEIN_ASSOCIATION: null
PROTEIN_CLASS: 6.2.1.6
SOURCE: iMO1056
DGR: -1.06
DGR_ERROR: 1.21
KEGG: R02402
METACYC: GLUTARATE--COA-LIGASE-RXN.c
BIGG: GLCOAS|GLUTCOAs
IMO1056: GLUTCOAs
KEGG_PATHWAY: Fatty acid degradation|Lysine degradation
METACYC_PATHWAY: Amino-Acid-Degradation|Degradation|LYSINE-DEG|PWY-5280|PWY-5283|PWY-5327|PWY-6328
MODELSEED_PATHWAY: null
REFERENCES: null

2. Fatty acid coA ligase (n-C100) import (periplasm to cytoplasm, irreversible), EC 6.2.1.3
   ATP [cytosol] + CoA [cytosol] + H+ [periplasm] + Decanoate [periplasm] => PPi [cytosol] + AMP [cytosol] + Decanoyl-CoA [cytosol]
   Genes: (PA1617) or (atuH [PA2893]) or (fadD1 [PA3299]) or (fadD2 [PA3300]) or (PA3860) or (PA3924)
   Note: PROTEIN_ASSOCIATION: FadD1 or FadD2 or PA1617 or AtuH or PA3860 or PA3924
PROTEIN_CLASS: 6.2.1.3
SOURCE: Curation
DGR: -21.55
DGR_ERROR: 1.23
KEGG: null
METACYC: null
BIGG: FACOAL100t2pp
IMO1056: null
KEGG_PATHWAY: null
METACYC_PATHWAY: null
MODELSEED_PATHWAY: null
REFERENCES: null

3. Fatty acid coA ligase (n-C120) import (periplasm to cytoplasm, irreversible), EC 6.2.1.3
   ATP [cytosol] + CoA [cytosol] + H+ [periplasm] + ddca [periplasm] => PPi [cytosol] + AMP [cytosol] + Lauroyl-CoA [cytosol]
   Genes: (PA1617) or (atuH [PA2893]) or (fadD1 [PA3299]) or (fadD2 [PA3300]) or (PA3860) or (PA3924)
   Note: PROTEIN_ASSOCIATION: FadD1 or FadD2 or PA1617 or AtuH or PA3860 or PA3924
PROTEIN_CLASS: 6.2.1.3
SOURCE: Curation
DGR: -21.55
DGR_ERROR: 1.23
KEGG: null
METACYC: null
BIGG: FACOAL120t2pp
IMO1056: null
KEGG_PATHWAY: null
METACYC_PATHWAY: null
MODELSEED_PATHWAY: null
REFERENCES: null

4. Fatty acid CoA ligase (n-C140) import (periplasm to cytoplasm, irreversible), EC 6.2.1.3
   ATP [cytosol] + CoA [cytosol] + H+ [periplasm] + Myristic acid [periplasm] => PPi [cytosol] + AMP [cytosol] + Myristoyl-CoA [cytosol]
   Genes: (PA1617) or (atuH [PA2893]) or (fadD1 [PA3299]) or (fadD2 [PA3300]) or (PA3860) or (PA3924)
   Note: PROTEIN_ASSOCIATION: FadD1 or FadD2 or PA1617 or AtuH or PA3860 or PA3924
PROTEIN_CLASS: 6.2.1.3
SOURCE: Curation
DGR: -21.55
DGR_ERROR: 1.23
KEGG: null
METACYC: null
BIGG: FACOAL140t2pp
IMO1056: null
KEGG_PATHWAY: null
METACYC_PATHWAY: null
MODELSEED_PATHWAY: null
REFERENCES: null

5. Fatty acid coA ligase (n-C141) import (periplasm to cytoplasm, irreversible), EC 6.2.1.3
   ATP [cytosol] + CoA [cytosol] + H+ [periplasm] + tetradecenoate [periplasm] => PPi [cytosol] + AMP [cytosol] + Tetradecanoyl-7-enoyl-CoA [cytosol]
   Genes: (PA1617) or (atuH [PA2893]) or (fadD1 [PA3299]) or (fadD2 [PA3300]) or (PA3860) or (PA3924)
   Note: PROTEIN_ASSOCIATION: FadD1 or FadD2 or PA1617 or AtuH or PA3860 or PA3924
PROTEIN_CLASS: 6.2.1.3
SOURCE: Curation
DGR: 687.06
DGR_ERROR: 3.51
KEGG: null
METACYC: null
BIGG: FACOAL141t2pp
IMO1056: null
KEGG_PATHWAY: null
METACYC_PATHWAY: null
MODELSEED_PATHWAY: null
REFERENCES: null

6. Fatty acid coA ligase (n-C160) import (periplasm to cytoplasm, irreversible), EC 6.2.1.3
   ATP [cytosol] + CoA [cytosol] + H+ [periplasm] + Palmitate [periplasm] => PPi [cytosol] + AMP [cytosol] + Palmitoyl-CoA [cytosol]
   Genes: (PA1617) or (atuH [PA2893]) or (fadD1 [PA3299]) or (fadD2 [PA3300]) or (PA3860) or (PA3924)
   Note: PROTEIN_ASSOCIATION: FadD1 or FadD2 or PA1617 or AtuH or PA3860 or PA3924
PROTEIN_CLASS: 6.2.1.3
SOURCE: Curation
DGR: -21.55
DGR_ERROR: 1.23
KEGG: null
METACYC: null
BIGG: FACOAL160t2pp
IMO1056: null
KEGG_PATHWAY: null
METACYC_PATHWAY: null
MODELSEED_PATHWAY: null
REFERENCES: null

7. Fatty acid coA ligase (n-C161) import (periplasm to cytoplasm, irreversible), EC 6.2.1.3
   ATP [cytosol] + CoA [cytosol] + H+ [periplasm] + hexadecenoate [periplasm] => PPi [cytosol] + AMP [cytosol] + Hexadecenoyl-CoA [cytosol]
   Genes: (PA1617) or (atuH [PA2893]) or (fadD1 [PA3299]) or (fadD2 [PA3300]) or (PA3860) or (PA3924)
   Note: PROTEIN_ASSOCIATION: FadD1 or FadD2 or PA1617 or AtuH or PA3860 or PA3924
PROTEIN_CLASS: 6.2.1.3
SOURCE: Curation
DGR: 687.06
DGR_ERROR: 3.51
KEGG: null
METACYC: null
BIGG: FACOAL161t2pp
IMO1056: null
KEGG_PATHWAY: null
METACYC_PATHWAY: null
MODELSEED_PATHWAY: null
REFERENCES: null

8. Fatty acid coA ligase (octadecanoate) import (periplasm to cytoplasm, irreversible), EC 6.2.1.3
   ATP [cytosol] + CoA [cytosol] + H+ [periplasm] + ocdca [periplasm] => PPi [cytosol] + AMP [cytosol] + Octadecanoyl-CoA [cytosol]
   Genes: (PA1617) or (atuH [PA2893]) or (fadD1 [PA3299]) or (fadD2 [PA3300]) or (PA3860) or (PA3924)
   Note: PROTEIN_ASSOCIATION: FadD1 or FadD2 or PA1617 or AtuH or PA3860 or PA3924
PROTEIN_CLASS: 6.2.1.3
SOURCE: Curation
DGR: -21.55
DGR_ERROR: 1.23
KEGG: null
METACYC: null
BIGG: FACOAL180t2pp
IMO1056: null
KEGG_PATHWAY: null
METACYC_PATHWAY: null
MODELSEED_PATHWAY: null
REFERENCES: null

9. Fatty acid coA ligase (n-C181) import (periplasm to cytoplasm, irreversible), EC 6.2.1.3
   ATP [cytosol] + CoA [cytosol] + H+ [periplasm] + octadecenoate [periplasm] => PPi [cytosol] + AMP [cytosol] + Octadecenoyl-CoA [cytosol]
   Genes: (PA1617) or (atuH [PA2893]) or (fadD1 [PA3299]) or (fadD2 [PA3300]) or (PA3860) or (PA3924)
   Note: PROTEIN_ASSOCIATION: FadD1 or FadD2 or PA1617 or AtuH or PA3860 or PA3924
PROTEIN_CLASS: 6.2.1.3
SOURCE: Curation
DGR: 687.06
DGR_ERROR: 3.51
KEGG: null
METACYC: null
BIGG: FACOAL181t2pp
IMO1056: null
KEGG_PATHWAY: null
METACYC_PATHWAY: null
MODELSEED_PATHWAY: null
REFERENCES: null

10. Fatty acid coA ligase (n-C60) import (periplasm to cytoplasm, irreversible), EC 6.2.1.3
   ATP [cytosol] + CoA [cytosol] + H+ [periplasm] + Hexanoate [periplasm] => PPi [cytosol] + AMP [cytosol] + Hexanoyl-CoA [cytosol]
   Genes: (PA1617) or (atuH [PA2893]) or (fadD1 [PA3299]) or (fadD2 [PA3300]) or (PA3860) or (PA3924)
   Note: PROTEIN_ASSOCIATION: FadD1 or FadD2 or PA1617 or AtuH or PA3860 or PA3924
PROTEIN_CLASS: 6.2.1.3
SOURCE: Curation
DGR: -21.55
DGR_ERROR: 1.23
KEGG: null
METACYC: null
BIGG: FACOAL60t2pp
IMO1056: null
KEGG_PATHWAY: null
METACYC_PATHWAY: null
MODELSEED_PATHWAY: null
REFERENCES: null

11. Fatty acid coA ligase (n-C80) import (periplasm to cytoplasm, irreversible), EC 6.2.1.3
   ATP [cytosol] + CoA [cytosol] + H+ [periplasm] + octanoate [periplasm] => PPi [cytosol] + AMP [cytosol] + Octanoyl-CoA [cytosol]
   Genes: (PA1617) or (atuH [PA2893]) or (fadD1 [PA3299]) or (fadD2 [PA3300]) or (PA3860) or (PA3924)
   Note: PROTEIN_ASSOCIATION: FadD1 or FadD2 or PA1617 or AtuH or PA3860 or PA3924
PROTEIN_CLASS: 6.2.1.3
SOURCE: Curation
DGR: -21.55
DGR_ERROR: 1.23
KEGG: null
METACYC: null
BIGG: FACOAL80t2pp
IMO1056: null
KEGG_PATHWAY: null
METACYC_PATHWAY: null
MODELSEED_PATHWAY: null
REFERENCES: null

12. Fatty acid coA ligase (butenoate) import (periplasm to cytoplasm, irreversible)
   ATP [cytosol] + CoA [cytosol] + H+ [periplasm] + 2-Butenoate [periplasm] => PPi [cytosol] + AMP [cytosol] + Crotonyl-CoA [cytosol]
   Genes: (PA1617) or (atuH [PA2893]) or (fadD1 [PA3299]) or (fadD2 [PA3300]) or (PA3860) or (PA3924)
   Note: PROTEIN_ASSOCIATION: FadD1 or FadD2 or PA1617 or AtuH or PA3860 or PA3924
PROTEIN_CLASS: 6.2.1.3
SOURCE: Curation
DGR: null
DGR_ERROR: null
KEGG: null
METACYC: null
BIGG: null
IMO1056: null
KEGG_PATHWAY: null
METACYC_PATHWAY: null
MODELSEED_PATHWAY: null
REFERENCES: null

13. Fatty acid coA ligase (3-oxohexanoate) import (periplasm to cytoplasm, irreversible)
   ATP [cytosol] + CoA [cytosol] + H+ [periplasm] + 3-Oxohexanoate [periplasm] => PPi [cytosol] + AMP [cytosol] + 3-Oxohexanoyl-CoA [cytosol]
   Genes: (PA1617) or (atuH [PA2893]) or (fadD1 [PA3299]) or (fadD2 [PA3300]) or (PA3860) or (PA3924)
   Note: PROTEIN_ASSOCIATION: FadD1 or FadD2 or PA1617 or AtuH or PA3860 or PA3924
PROTEIN_CLASS: 6.2.1.3
SOURCE: Curation
DGR: null
DGR_ERROR: null
KEGG: null
METACYC: null
BIGG: null
IMO1056: null
KEGG_PATHWAY: null
METACYC_PATHWAY: null
MODELSEED_PATHWAY: null
REFERENCES: null

14. Fatty acid coA ligase (3-oxododecanoate) import (periplasm to cytoplasm, irreversible)
   ATP [cytosol] + CoA [cytosol] + H+ [periplasm] + 3-Oxododecanoate [periplasm] => PPi [cytosol] + AMP [cytosol] + 3-Oxododecanoyl-CoA [cytosol]
   Genes: (PA1617) or (atuH [PA2893]) or (fadD1 [PA3299]) or (fadD2 [PA3300]) or (PA3860) or (PA3924)
   Note: PROTEIN_ASSOCIATION: FadD1 or FadD2 or PA1617 or AtuH or PA3860 or PA3924
PROTEIN_CLASS: 6.2.1.3
SOURCE: Curation
DGR: null
DGR_ERROR: null
KEGG: null
METACYC: null
BIGG: null
IMO1056: null
KEGG_PATHWAY: null
METACYC_PATHWAY: null
MODELSEED_PATHWAY: null
REFERENCES: null

15. Fatty acid coA ligase ((S)-3-Hydroxybutanoate) import (periplasm to cytoplasm, irreversible)
   ATP [cytosol] + CoA [cytosol] + H+ [periplasm] + (S)-3-Hydroxybutanoate [periplasm] => PPi [cytosol] + AMP [cytosol] + (S)-3-Hydroxybutyryl-CoA [cytosol]
   Genes: (PA1617) or (atuH [PA2893]) or (fadD1 [PA3299]) or (fadD2 [PA3300]) or (PA3860) or (PA3924)
   Note: PROTEIN_ASSOCIATION: FadD1 or FadD2 or PA1617 or AtuH or PA3860 or PA3924
PROTEIN_CLASS: 6.2.1.3
SOURCE: Curation
DGR: null
DGR_ERROR: null
KEGG: null
METACYC: null
BIGG: null
IMO1056: null
KEGG_PATHWAY: null
METACYC_PATHWAY: null
MODELSEED_PATHWAY: null
REFERENCES: null

16. Fatty acid coA ligase (2-Methylpropanoate) import (periplasm to cytoplasm, irreversible)
   ATP [cytosol] + CoA [cytosol] + H+ [periplasm] + Isobutyrate [periplasm] => PPi [cytosol] + AMP [cytosol] + Isobutyryl-CoA [cytosol]
   Genes: (PA1617) or (atuH [PA2893]) or (fadD1 [PA3299]) or (fadD2 [PA3300]) or (PA3860) or (PA3924)
   Note: PROTEIN_ASSOCIATION: FadD1 or FadD2 or PA1617 or AtuH or PA3860 or PA3924
PROTEIN_CLASS: 6.2.1.3
SOURCE: Curation
DGR: null
DGR_ERROR: null
KEGG: null
METACYC: null
BIGG: null
IMO1056: null
KEGG_PATHWAY: null
METACYC_PATHWAY: null
MODELSEED_PATHWAY: null
REFERENCES: null

17. 12-Methyltridecanoate CoA ligase (AMP-forming)
   ATP [cytosol] + CoA [cytosol] + H+ [cytosol] + 12-Methyltridecanoate [periplasm] => PPi [cytosol] + AMP [cytosol] + 12-Methyltridecanoyl-CoA [cytosol]
   Genes: (PA1617) or (atuH [PA2893]) or (fadD1 [PA3299]) or (fadD2 [PA3300]) or (PA3860) or (PA3924)
   Note: PROTEIN_ASSOCIATION: FadD1 or FadD2 or PA1617 or AtuH or PA3860 or PA3924
PROTEIN_CLASS: 6.2.1.3
SOURCE: Curation
DGR: null
DGR_ERROR: null
KEGG: null
METACYC: null
BIGG: null
IMO1056: null
KEGG_PATHWAY: null
METACYC_PATHWAY: null
MODELSEED_PATHWAY: null
REFERENCES: null

18. 12-Methyltetradecanoate CoA ligase (AMP-forming)
   ATP [cytosol] + CoA [cytosol] + H+ [cytosol] + 12-Methyltetradecanoate [periplasm] => PPi [cytosol] + AMP [cytosol] + 12-Methyltetradecanoyl-CoA [cytosol]
   Genes: (PA1617) or (atuH [PA2893]) or (fadD1 [PA3299]) or (fadD2 [PA3300]) or (PA3860) or (PA3924)
   Note: PROTEIN_ASSOCIATION: FadD1 or FadD2 or PA1617 or AtuH or PA3860 or PA3924
PROTEIN_CLASS: 6.2.1.3
SOURCE: Curation
DGR: null
DGR_ERROR: null
KEGG: null
METACYC: null
BIGG: null
IMO1056: null
KEGG_PATHWAY: null
METACYC_PATHWAY: null
MODELSEED_PATHWAY: null
REFERENCES: null

19. 13-Methyltetradecanoate CoA ligase (AMP-forming)
   ATP [cytosol] + CoA [cytosol] + H+ [cytosol] + 13-Methyltetradecanoate [periplasm] => PPi [cytosol] + AMP [cytosol] + 13-Methyltetradecanoyl-CoA [cytosol]
   Genes: (PA1617) or (atuH [PA2893]) or (fadD1 [PA3299]) or (fadD2 [PA3300]) or (PA3860) or (PA3924)
   Note: PROTEIN_ASSOCIATION: FadD1 or FadD2 or PA1617 or AtuH or PA3860 or PA3924
PROTEIN_CLASS: 6.2.1.3
SOURCE: Curation
DGR: null
DGR_ERROR: null
KEGG: null
METACYC: null
BIGG: null
IMO1056: null
KEGG_PATHWAY: null
METACYC_PATHWAY: null
MODELSEED_PATHWAY: null
REFERENCES: null

20. 14-Methylpentadecanoate CoA ligase (AMP-forming)
   ATP [cytosol] + CoA [cytosol] + H+ [cytosol] + 14-Methylpentadecanoate [periplasm] => PPi [cytosol] + AMP [cytosol] + fa6coa [cytosol]
   Genes: (PA1617) or (atuH [PA2893]) or (fadD1 [PA3299]) or (fadD2 [PA3300]) or (PA3860) or (PA3924)
   Note: PROTEIN_ASSOCIATION: FadD1 or FadD2 or PA1617 or AtuH or PA3860 or PA3924
PROTEIN_CLASS: 6.2.1.3
SOURCE: Curation
DGR: null
DGR_ERROR: null
KEGG: null
METACYC: null
BIGG: null
IMO1056: null
KEGG_PATHWAY: null
METACYC_PATHWAY: null
MODELSEED_PATHWAY: null
REFERENCES: null

21. 14-Methylhexadecanoate CoA ligase (AMP-forming)
   ATP [cytosol] + CoA [cytosol] + H+ [cytosol] + fa12 [periplasm] => PPi [cytosol] + AMP [cytosol] + fa12coa [cytosol]
   Genes: (PA1617) or (atuH [PA2893]) or (fadD1 [PA3299]) or (fadD2 [PA3300]) or (PA3860) or (PA3924)
   Note: PROTEIN_ASSOCIATION: FadD1 or FadD2 or PA1617 or AtuH or PA3860 or PA3924
PROTEIN_CLASS: 6.2.1.3
SOURCE: Curation
DGR: null
DGR_ERROR: null
KEGG: null
METACYC: null
BIGG: null
IMO1056: null
KEGG_PATHWAY: null
METACYC_PATHWAY: null
MODELSEED_PATHWAY: null
REFERENCES: null

22. 14-Methylhexadecanoyl CoA degradation via beta oxidation
   6 H2O + 6 NAD + 6 CoA + 6 FAD + fa12coa => 6 NADH + 6 Acetyl-CoA + 6 H+ + 2-Methylbutyryl-CoA + 6 FADH2  (cytosol)
   Genes: (PA1617) or (atuH [PA2893]) or (fadD1 [PA3299]) or (fadD2 [PA3300]) or (PA3860) or (PA3924)
   Note: PROTEIN_ASSOCIATION: FadD1 or FadD2 or PA1617 or AtuH or PA3860 or PA3924
PROTEIN_CLASS: 6.2.1.3
SOURCE: Curation
DGR: null
DGR_ERROR: null
KEGG: null
METACYC: null
BIGG: null
IMO1056: null
KEGG_PATHWAY: null
METACYC_PATHWAY: null
MODELSEED_PATHWAY: null
REFERENCES: null

23. 15-Methylhexadecanoate CoA ligase (AMP-forming)
   ATP [cytosol] + CoA [cytosol] + H+ [cytosol] + 15-Methylhexadecanoate [periplasm] => PPi [cytosol] + AMP [cytosol] + 15-Methylhexadecanoyl-CoA [cytosol]
   Genes: (PA1617) or (atuH [PA2893]) or (fadD1 [PA3299]) or (fadD2 [PA3300]) or (PA3860) or (PA3924)
   Note: PROTEIN_ASSOCIATION: FadD1 or FadD2 or PA1617 or AtuH or PA3860 or PA3924
PROTEIN_CLASS: 6.2.1.3
SOURCE: Curation
DGR: null
DGR_ERROR: null
KEGG: null
METACYC: null
BIGG: null
IMO1056: null
KEGG_PATHWAY: null
METACYC_PATHWAY: null
MODELSEED_PATHWAY: null
REFERENCES: null

24. Fatty acid coA ligase (3R-Hydroxydecanoate) import (periplasm to cytoplasm, irreversible)
   ATP [cytosol] + CoA [cytosol] + H+ [periplasm] + (R)-3-hydroxydecanoate [periplasm] => PPi [cytosol] + AMP [cytosol] + (R)-3-Hydroxydecanoyl-CoA [cytosol]
   Genes: (PA1617) or (atuH [PA2893]) or (fadD1 [PA3299]) or (fadD2 [PA3300]) or (PA3860) or (PA3924)
   Note: PROTEIN_ASSOCIATION: FadD1 or FadD2 or PA1617 or AtuH or PA3860 or PA3924
PROTEIN_CLASS: 6.2.1.3
SOURCE: Curation
DGR: null
DGR_ERROR: null
KEGG: null
METACYC: null
BIGG: null
IMO1056: null
KEGG_PATHWAY: null
METACYC_PATHWAY: null
MODELSEED_PATHWAY: null
REFERENCES: null

25. Fatty acid coA ligase (methylsuccinate) import (periplasm to cytoplasm, irreversible)
   ATP [cytosol] + CoA [cytosol] + H+ [periplasm] + 2-methylbutanedioate [periplasm] => PPi [cytosol] + AMP [cytosol] + (2S)-Methylsuccinyl-CoA [cytosol]
   Genes: (PA1617) or (atuH [PA2893]) or (fadD1 [PA3299]) or (fadD2 [PA3300]) or (PA3860) or (PA3924)
   Note: PROTEIN_ASSOCIATION: FadD1 or FadD2 or PA1617 or AtuH or PA3860 or PA3924
PROTEIN_CLASS: 6.2.1.3
SOURCE: Curation
DGR: null
DGR_ERROR: null
KEGG: null
METACYC: null
BIGG: null
IMO1056: null
KEGG_PATHWAY: null
METACYC_PATHWAY: null
MODELSEED_PATHWAY: null
REFERENCES: null

Genes: null, PA1617, atuH, fadD1, fadD2, PA3860, PA3924

Subsystem: Transport via vectoral CoA coupling